Pyrimidine metabolism in Staphylococcus aureus subsp. aureus Mu50
Subsystem of Staphylococcus_aureus_subsp._aureus_Mu50_SEED_model (yw595/SEED), a genome-scale metabolic model of Staphylococcus aureus subsp. aureus Mu50. It holds 61 reactions and 39 genes.
The model file names no subsystems; reactions are grouped by the subsystem or pathway that their identifiers have in BiGG, VMH, KEGG or MetaCyc, so a group may be only a fragment of its pathway.

- H2O + 2',3'-Cyclic UMP → 3'-UMP in the cytosol. 2',3'-Cyclic UMP 3'-nucleotidohydrolase (EC 3.1.4.16), encoded by (peg.145) or (peg.1025).
- ATP + CMP ⇌ ADP + CDP in the cytosol. ATP:CMP phosphotransferase (EC 2.7.4.14, 2.7.4.25), encoded by peg.1478.
- CDP + trdrd → H2O + dCDP + trdox in the cytosol. 2'-Deoxycytidine diphosphate:oxidized-thioredoxin 2'-oxidoreductase (EC 1.17.4.1), encoded by peg.2823 and peg.730 and peg.732.
- Uridine + dCTP ⇌ UMP + dCDP in the cytosol. dCTP:uridine 5'-phosphotransferase (EC 2.7.1.48), encoded by peg.1611.
- H2O + UMP → Phosphate + H+ + Uridine in the cytosol. Uridine 5'-monophosphate phosphohydrolase (EC 3.1.3.5), encoded by peg.23.
- dGTP + Uridine ⇌ UMP + dGDP in the cytosol. dGTP:uridine 5'-phosphotransferase (EC 2.7.1.48), encoded by peg.1611.
- ITP + Uridine ⇌ IDP + UMP in the cytosol. ITP:uridine 5'-phosphotransferase (EC 2.7.1.48), encoded by peg.1611.
- ITP + Cytidine ⇌ CMP + IDP in the cytosol. ITP:cytidine 5'-phosphotransferase (EC 2.7.1.48), encoded by peg.1478.
- UTP + Uridine ⇌ UDP + UMP in the cytosol. UTP:uridine 5'-phosphotransferase (EC 2.7.1.48), encoded by peg.1611.
- Uridine + dUTP ⇌ UMP + dUDP in the cytosol. dUTP:uridine 5'-phosphotransferase (EC 2.7.1.48), encoded by peg.1611.
- dATP + Uridine ⇌ UMP + dADP in the cytosol. dATP:uridine 5'-phosphotransferase (EC 2.7.1.48), encoded by peg.1611.
- ATP + UMP ⇌ ADP + UDP in the cytosol. ATP:nucleoside-phosphate phosphotransferase (EC 2.7.4.4), encoded by peg.1258.
- Uridine + TTP ⇌ UMP + dTDP in the cytosol. dTTP:uridine 5'-phosphotransferase (EC 2.7.1.48), encoded by peg.1611.
- ATP + Uridine ⇌ ADP + UMP in the cytosol. ATP:uridine 5'-phosphotransferase (EC 2.7.1.48), encoded by peg.1611.
- GTP + Uridine ⇌ GDP + UMP in the cytosol. GTP:uridine 5'-phosphotransferase (EC 2.7.1.48), encoded by peg.1611.
- ATP + dTMP ⇌ ADP + dTDP in the cytosol. ATP:dTMP phosphotransferase (EC 2.7.4.9), encoded by peg.482.
- ATP + dTDP ⇌ ADP + TTP in the cytosol. ATP:nucleoside-diphosphate phosphatransferase (EC 2.7.4.6), encoded by peg.1469.
- TTP + Cytidine ⇌ CMP + dTDP in the cytosol. dTTP:cytidine 5'-phosphotransferase (EC 2.7.1.48), encoded by peg.1611.
- dATP + Cytidine ⇌ CMP + dADP in the cytosol. dATP:cytidine 5'-phosphotransferase (EC 2.7.1.48), encoded by peg.1611.
- dUTP + Cytidine ⇌ CMP + dUDP in the cytosol. dUTP:cytidine 5'-phosphotransferase (EC 2.7.1.48), encoded by peg.1611.
- ATP + dUDP ⇌ ADP + dUTP in the cytosol. ATP:nucleoside-diphosphate phosphatransferase (EC 2.7.4.6), encoded by peg.1469.
- H2O + dUTP → PPi + dUMP in the cytosol. dUTP nucleotidohydrolase (EC 3.6.1.23), encoded by peg.505.
- 5-10-Methylenetetrahydrofolate + dUMP → dTMP + Dihydrofolate in the cytosol. 5,10-Methylenetetrahydrofolate:dUMP C-methyltransferase (EC 2.1.1.45), encoded by peg.1427.
- ATP + Thymidine ⇌ ADP + dTMP in the cytosol. ATP:thymidine 5'-phosphotransferase (EC 2.7.1.21), encoded by peg.2119.
- H2O + dTMP → Phosphate + H+ + Thymidine in the cytosol. Thymidylate 5'-phosphohydrolase (EC 3.1.3.5), encoded by peg.23.
- ATP + Deoxyuridine ⇌ ADP + dUMP in the cytosol. ATP:deoxyuridine 5'-phosphotransferase (EC 2.7.1.21), encoded by peg.2119.
- H2O + dUMP → Phosphate + H+ + Deoxyuridine in the cytosol. 5'-nucleotidase (dUMP) (EC 3.1.3.5), encoded by (peg.1175) or (peg.611) or (peg.23).
- Phosphate + H+ + Deoxyuridine ⇌ Uracil + deoxyribose-1-phosphate in the cytosol. deoxyuridine:orthophosphate 2-deoxy-D-ribosyltransferase (EC 2.4.2.1), encoded by (peg.2136 and peg.2138) or (peg.136).
- Phosphate + H+ + Uridine ⇌ Uracil + Ribose 1-phosphate in the cytosol. Uridine:orthophosphate ribosyltransferase (EC 2.4.2.3), encoded by peg.2136.
- Uracil + PRPP → PPi + UMP in the cytosol. UMP:pyrophosphate phosphoribosyltransferase (EC 2.4.2.9), encoded by peg.1198.
- Uracil + ribose-5-phosphate ⇌ H2O + Pseudouridine 5'-phosphate in the cytosol. Uracil hydro-lyase (adding D-ribose 5-phosphate) (EC 4.2.1.70), encoded by (peg.1197 and peg.1493 and peg.1753) or (peg.1271 and peg.2219).
- Phosphate + H+ + Cytidine ⇌ Cytosine + Ribose 1-phosphate in the cytosol. Cytidine:orthophosphate alpha-D-ribosyltransferase (EC 2.4.2.2), encoded by peg.2136.
- ATP + dUMP ⇌ ADP + dUDP in the cytosol. ATP:dTMP phosphotransferase (EC 2.7.4.4), encoded by peg.1258.
- dGTP + Cytidine ⇌ CMP + dGDP in the cytosol. dGTP:cytidine 5'-phosphotransferase (EC 2.7.1.48), encoded by peg.1611.
- ATP + dCDP ⇌ ADP + dCTP in the cytosol. ATP:nucleoside-diphosphate phosphatransferase (EC 2.7.4.6), encoded by peg.1469.
- dCTP + Cytidine ⇌ CMP + dCDP in the cytosol. dCTP:cytidine 5'-phosphotransferase (EC 2.7.1.48), encoded by peg.1611.
- ATP + dCMP ⇌ ADP + dCDP in the cytosol. ATP:CMP phosphotransferase (EC 2.7.4.14, 2.7.4.25), encoded by peg.1478.
- NADPH + H+ + trdox ⇌ NADP + trdrd in the cytosol. TRDR (EC 1.8.1.9), encoded by (peg.1480) or (peg.2774) or (peg.764).
- CTP + trdrd → H2O + dCTP + trdox in the cytosol. Ribonucleotide reductase: CTP (EC 1.17.4.2), encoded by peg.2617.
- UDP + trdrd → H2O + dUDP + trdox in the cytosol. 2'-Deoxyuridine 5'-diphosphate:oxidized-thioredoxin (EC 1.17.4.1), encoded by peg.2823 and peg.730 and peg.732.
- UTP + trdrd → H2O + dUTP + trdox in the cytosol. Ribonucleotide reductase: UTP (EC 1.17.4.2), encoded by peg.2617.
- ATP + CDP ⇌ ADP + CTP in the cytosol. ATP:nucleoside-diphosphate phosphatransferase (EC 2.7.4.6), encoded by peg.1469.
- ATP + NH3 + UTP ⇌ ADP + Phosphate + CTP + 2 H+ in the cytosol. UTP:ammonia ligase(ADP-forming) (EC 6.3.4.2), encoded by peg.2127.
- H2O + dCMP → Phosphate + H+ + Deoxycytidine in the cytosol. 2'-Deoxycytidine 5'-monophosphate phosphohydrolase (EC 3.1.3.5), encoded by peg.23.
- H2O + H+ + Deoxycytidine → NH3 + Deoxyuridine in the cytosol. Deoxycytidine aminohydrolase (EC 3.5.4.5), encoded by peg.1568.
- H2O + S-Dihydroorotate ⇌ H+ + N-Carbamoyl-L-aspartate in the cytosol. (S)-Dihydroorotate amidohydrolase (EC 3.5.2.3), encoded by peg.1201.
- H2O + 2',3'-Cyclic CMP → 3'-CMP in the cytosol. 2',3'-Cyclic CMP 3'-nucleotidohydrolase (EC 3.1.4.16), encoded by (peg.145) or (peg.1025).
- ATP + UDP ⇌ ADP + UTP in the cytosol. ATP:nucleoside-diphosphate phosphatransferase (EC 2.7.4.6), encoded by peg.1469.
- H2O + UTP → PPi + UMP in the cytosol. Uridine triphosphate pyrophosphohydrolase (EC 3.6.1.8), encoded by peg.505.
- UTP + Cytidine ⇌ UDP + CMP in the cytosol. UTP:cytidine 5'-phosphotransferase (EC 2.7.1.48), encoded by peg.1611.
- H2O + ATP + L-Glutamine + UTP → ADP + Phosphate + L-Glutamate + CTP + 2 H+ in the cytosol. UTP:ammonia ligase(ADP-forming) (EC 6.3.4.2), encoded by peg.2127.
- H2O + 2 ATP + L-Glutamine + H2CO3 → 2 ADP + Phosphate + L-Glutamate + H+ + Carbamoylphosphate in the cytosol. Carbon-dioxide:L-glutamine amido-ligase (ADP-forming, (EC 6.3.5.5), encoded by peg.1202 and peg.1203.
- L-Aspartate + Carbamoylphosphate → Phosphate + 2 H+ + N-Carbamoyl-L-aspartate in the cytosol. Carbamoyl-phosphate:L-aspartate carbamoyltransferase (EC 2.1.3.2), encoded by peg.1200.
- H2O + H+ + dCMP → NH3 + dUMP in the cytosol. dCMP aminohydrolase (EC 3.5.4.12), encoded by peg.1589.
- O2 + S-Dihydroorotate → H2O2 + Orotate in the cytosol. (S)-Dihydroorotate:oxygen oxidoreductase (EC 1.3.3.1), encoded by peg.2589.
- PRPP + Orotate → PPi + Orotidylic acid in the cytosol. Orotidine-5'-phosphate:pyrophosphate phosphoribosyltransferase (EC 2.4.2.10), encoded by peg.1205.
- H+ + Orotidylic acid → CO2 + UMP in the cytosol. Orotidine-5'-phosphate carboxy-lyase (EC 4.1.1.23), encoded by peg.1204.
- H2O + CMP → Phosphate + H+ + Cytidine in the cytosol. Cytidine-5'-monophosphate phosphohydrolase (EC 3.1.3.5), encoded by peg.23.
- GTP + Cytidine ⇌ GDP + CMP in the cytosol. GTP:cytidine 5'-phosphotransferase (EC 2.7.1.48), encoded by peg.1611.
- H2O + H+ + Cytidine → NH3 + Uridine in the cytosol. Cytidine aminohydrolase (EC 3.5.4.5), encoded by peg.1568.
- ATP + Cytidine ⇌ ADP + CMP in the cytosol. ATP:cytidine 5'-phosphotransferase (EC 2.7.1.48), encoded by peg.1611.